One subsystem of 29382.24 (emmamglass/PATHGENN), a genome-scale metabolic model of Staphylococcus cohnii: 3 reactions and 4 genes.
The model file names no subsystems; reactions are grouped by the subsystem or pathway that their identifiers have in BiGG, VMH, KEGG or MetaCyc, so a group may be only a fragment of its pathway.
Gene identifiers with a prefix, such as scoh:BZ166_05170, appear to be sequence matches in KEGG and can belong to other species.

reaction | equation | compartment | EC | gene rule | PMID
R06099 | LacCer + H2O ⇌ alpha-D-Galactose + Glucocerebroside | cytosol | 3.2.1.23 | scoh:BZ166_05170 or mbas:ALGA_0699 | -
Sulfatide sulfohydrolase | Sulfatide + H2O ⇌ Sulfate + H+ + Cerebroside | cytosol | 3.1.6.1, 3.1.6.8 | vir:X953_15095 | -
Acylneuraminyl hydrolase | Cerebroside + 5-acetamido-3,5-dideoxy-D-glycero-beta-D-galacto-non-2-ulopyranosonate ⇌ GM4 + H2O | cytosol | 3.2.1.18 | smb:smi_0601 | -

Genes: smb:smi_0601, scoh:BZ166_05170, mbas:ALGA_0699, vir:X953_15095

Subsystem: Sphingolipid metabolism